Histidine metabolism in Enterobacter cloacae subsp. cloacae (strain ATCC 13047 / DSM 30054 / NBRC 13535 / NCDC 279-56)
Subsystem of Path2Models BMID000000140774, a genome-scale metabolic model of Enterobacter cloacae subsp. cloacae (strain ATCC 13047 / DSM 30054 / NBRC 13535 / NCDC 279-56). It holds 17 reactions and 14 genes.
The model assigns no subsystems; reactions are grouped by the KEGG pathway of their KEGG reaction, so a group may be only a fragment of its pathway. Arrows are two-way because the pipeline did not curate directions.

- H(+) + H2O + 4-Imidazolone-5-propanoate <-> H(+) + N-formimidoyl-L-glutamate(1-) in the intracellular. 4-imidazolone-5-propanoate amidohydrolase (EC 3.5.2.7), encoded by ECL_02968. KEGG R02288.
- H2O + N-formimidoyl-L-glutamate(1-) <-> formamide + L-glutamate in the intracellular. N-Formimino-L-glutamate formiminohydrolase (EC 3.5.3.8), encoded by ECL_02967. KEGG R02285.
- 3-(imidazol-4-yl)-2-oxopropyl phosphate(2-) + L-glutamate <-> L-histidinol phosphate(1-) + 2-oxoglutarate in the intracellular. 5-Amino-2-oxopentanoate:2-oxoglutarate aminotransferase (EC 2.6.1.9), encoded by ECL_03341. KEGG R03243.
- L-histidinol(1+) + phosphate <-> L-histidinol phosphate(1-) + H2O in the intracellular. L-Histidinol-phosphate phosphohydrolase (EC 3.1.3.15), encoded by ECL_03342. KEGG R03013.
- H(+) + D-erythro-1-(imidazol-4-yl)glycerol 3-phosphate(2-) + 5-amino-1-(5-phospho-D-ribosyl)imidazole-4-carboxamide(2-) + L-glutamate <-> 5-[(5-phospho-1-deoxy-D-ribulos-1-ylimino)methylamino]-1-(5-phospho-D-ribosyl)imidazole-4-carboxamide + L-glutamine zwitterion in the intracellular. R04558 (EC 2.4.2.-, 4.1.3.-), encoded by ECL_03345 or ECL_03343. KEGG R04558.
- 1-(5-phospho-D-ribosyl)-5-[(5-phospho-D-ribosylamino)methylideneamino]imidazole-4-carboxamide(4-) <-> 5-[(5-phospho-1-deoxy-D-ribulos-1-ylimino)methylamino]-1-(5-phospho-D-ribosyl)imidazole-4-carboxamide in the intracellular. N-(5'-Phospho-D-ribosylformimino)-5-amino-1- (5''-phospho-D-ribosyl)-4-imidazolecarboxamide ketol-isomerase (EC 5.3.1.16), encoded by ECL_03344. KEGG R04640.
- L-glutamate + 5-formimidoyltetrahydrofolate(2-) <-> N-formimidoyl-L-glutamate(1-) + (6S)-5,6,7,8-tetrahydrofolate in the intracellular. 5-Formiminotetrahydrofolate:L-glutamate N-formiminotransferase (EC 2.1.2.5, 4.3.1.4), encoded by ECL_02967. KEGG R02287.
- H(+) + 4-Imidazolone-5-propanoate <-> H(+) + H2O + trans-urocanate in the intracellular. 4,5-Dihydro-4-oxo-5-imidazolepropanoate hydro-lyase (EC 4.2.1.49), encoded by ECL_02965. KEGG R02914.
- NH4(+) + trans-urocanate <-> L-histidine zwitterion in the intracellular. L-histidine ammonia-lyase (urocanate-forming) (EC 4.3.1.3), encoded by ECL_02964. KEGG R01168.
- H2O + L-histidinal + NAD(+) <-> 2 H(+) + NADH(2-) + L-histidine zwitterion in the intracellular. L-histidinal:NAD+ oxidoreductase (EC 1.1.1.23), encoded by ECL_03340. KEGG R01163.
- H(+) + S-adenosyl-L-homocysteine + N(pros)-methyl-L-histidine <-> L-histidine zwitterion + S-adenosyl-L-methionine in the intracellular. S-adenosyl-L-methionine:L-histidine N-methyltransferase (EC 2.1.1.-), encoded by ECL_02089. KEGG R01159.
- 2 H(+) + NADH(2-) + imidazole-4-acetate <-> imidazole-4-acetaldehyde + H2O + NAD(+) in the intracellular. Imidazole acetaldehyde:NAD+ oxidoreductase (EC 1.2.1.3), encoded by ECL_00728. KEGG R04065.
- H(+) + NADH(2-) + L-histidinal <-> L-histidinol(1+) + NAD(+) in the intracellular. L-Histidinol:NAD+ oxidoreductase (EC 1.1.1.23), encoded by ECL_03340. KEGG R03012.
- ATP + 5-phosphoribosyl diphosphate <-> diphosphate(3-) + 1-(5-phospho-D-ribosyl)-ATP in the intracellular. 1-(5-phospho-D-ribosyl)-ATP:diphosphate phospho-alpha-D-ribosyl-transferase (EC 2.4.2.17), encoded by ECL_03339. KEGG R01071.
- H(+) + diphosphate(3-) + 1-(5-phosphoribosyl)-5'-AMP <-> 1-(5-phospho-D-ribosyl)-ATP + H2O in the intracellular. Phosphoribosyl-ATP pyrophosphohydrolase (EC 3.6.1.31), encoded by ECL_03346. KEGG R04035.
- 3-(imidazol-4-yl)-2-oxopropyl phosphate(2-) + H2O <-> D-erythro-1-(imidazol-4-yl)glycerol 3-phosphate(2-) in the intracellular. D-erythro-1-(Imidazol-4-yl)glycerol 3-phosphate hydro-lyase (EC 4.2.1.19), encoded by ECL_03342. KEGG R03457.
- 1-(5-phospho-D-ribosyl)-5-[(5-phospho-D-ribosylamino)methylideneamino]imidazole-4-carboxamide(4-) <-> 1-(5-phosphoribosyl)-5'-AMP + H2O in the intracellular. 1-(5-phospho-D-ribosyl)-AMP 1,6-hydrolase (EC 3.5.4.19), encoded by ECL_03346. KEGG R04037.